Pterin biosynthesis in Pseudomonas aeruginosa PAO1
Subsystem of Pseudomonas aeruginosa PAO1 SEED model (ModelSEED/ProjectNotebooks), a genome-scale metabolic model of Pseudomonas aeruginosa PAO1. It holds 6 reactions and 5 genes.

reaction | equation | compartment | EC | gene rule | PMID
GTP 7,8-8,9-dihydrolase | H2O + GTP => Formamidopyrimidine nucleoside triphosphate | cytosol | 3.5.4.16 | peg.1675 or peg.3438 or peg.5536 | -
Formamidopyrimidine nucleoside triphosphate 7,8-8,9-dihydrolase | H2O + Formamidopyrimidine nucleoside triphosphate <=> Formate + H+ + 2,5-Diaminopyrimidine nucleoside triphosphate | cytosol | 3.5.4.16 | peg.1675 or peg.3438 or peg.5536 | -
GTP 7,8-8,9-dihydrolase | 2,5-Diaminopyrimidine nucleoside triphosphate <=> 2,5-Diamino-6-(5'-triphosphoryl-3',4'-trihydroxy-2'-oxopentyl)- amino-4-oxopyrimidine | cytosol | 3.5.4.16 | peg.1675 or peg.3438 or peg.5536 | -
2-Amino-4-hydroxy-6-(erythro-1,2,3-trihydroxypropyl) | 2,5-Diamino-6-(5'-triphosphoryl-3',4'-trihydroxy-2'-oxopentyl)- amino-4-oxopyrimidine => H2O + 7,8-Dihydroneopterin 3'-triphosphate | cytosol | 3.5.4.16 | peg.1675 or peg.3438 or peg.5536 | -
L-phenylalanine,tetrahydrobiopterin:oxygen | O2 + L-Phenylalanine + Tetrahydrobiopterin => L-Tyrosine + 4a-Hydroxytetrahydrobiopterin | cytosol | 1.14.16.1 | peg.873 | -
4a-hydroxytetrahydrobiopterin hydro-lyase | 4a-Hydroxytetrahydrobiopterin <=> H2O + Dihydrobiopterin | cytosol | 4.2.1.96 | peg.872 | -

Genes: peg.1675, peg.3438, peg.5536, peg.872, peg.873